Path2Models BMID000000140458: Pantothenate and CoA biosynthesis
Organism: Pseudomonas putida S16
21 reactions and 39 genes.
The model assigns no subsystems; reactions are grouped by the KEGG pathway of their KEGG reaction, so a group may be only a fragment of its pathway. Arrows are two-way because the pipeline did not curate directions.

1. pyruvate:pyruvate acetaldehydetransferase (decarboxylating), EC 2.2.1.6, 4.1.3.18
   H(+) + 2 pyruvate ⇌ CO(2) + 2-acetyllactate  (intracellular)
   Genes: PPS_2311 or PPS_2642 or PPS_4257 or PPS_4522 or PPS_4523 or MetaCyc_GH0R_2283_MONOMER or MetaCyc_GH0R_2608_MONOMER or MetaCyc_GH0R_4053_MONOMER or MetaCyc_GH0R_4464_MONOMER or MetaCyc_GH0R_4465_MONOMER

2. 2,3-Dihydroxy-3-methylbutanoate:NADP+ oxidoreductase (isomerizing), EC 1.1.1.86
   H(+) + 2-acetyllactate + NADPH ⇌ NADP(+) + 2,3-dihydroxy-3-methylbutanoate  (intracellular)
   Genes: PPS_4521 or MetaCyc_GH0R_4463_MONOMER

3. 2,3-Dihydroxy-3-methylbutanoate hydro-lyase, EC 4.2.1.9
   2,3-dihydroxy-3-methylbutanoate ⇌ H2O + 3-methyl-2-oxobutanoate  (intracellular)
   Genes: PPS_2045 or PPS_4974 or MetaCyc_GH0R_2021_MONOMER or MetaCyc_GH0R_4912_MONOMER

4. L-Valine:2-oxoglutarate aminotransferase, EC 2.6.1.42, 2.6.1.6
   3-methyl-2-oxobutanoate + L-glutamate ⇌ L-valine zwitterion + 2-oxoglutarate  (intracellular)
   Genes: PPS_2571 or PPS_1509 or PPS_4442 or MetaCyc_GH0R_2539_MONOMER

5. 5,10-Methylenetetrahydrofolate:3-methyl-2-oxobutanoate hydroxymethyltransferase, EC 2.1.2.11
   (6R)-5,10-methylenetetrahydrofolate + H2O + 3-methyl-2-oxobutanoate ⇌ (6S)-5,6,7,8-tetrahydrofolate + 2-dehydropantoate  (intracellular)
   Genes: PPS_4543 or MetaCyc_GH0R_4485_MONOMER

6. (R)-Pantoate:NADP+ 2-oxidoreductase, EC 1.1.1.169
   H(+) + NADPH + 2-dehydropantoate ⇌ NADP(+) + (R)-pantoate  (intracellular)
   Genes: PPS_1907 or PPS_4342 or MetaCyc_GH0R_1887_MONOMER or MetaCyc_GH0R_4286_MONOMER

7. (R)-Pantoate:beta-alanine ligase (AMP-forming), EC 6.3.2.1
   H(+) + diphosphate(3-) + AMP + (R)-pantothenate ⇌ beta-alanine zwitterion + ATP + (R)-pantoate  (intracellular)
   Genes: PPS_4544 or MetaCyc_GH0R_4486_MONOMER

8. Pantothenate amidohydrolase, EC 3.5.1.22
   H2O + (R)-pantothenate ⇌ beta-alanine zwitterion + (R)-pantoate  (intracellular)
   Genes: PPS_4544

9. N-[(R)-4'-Phosphopantothenoyl]-L-cysteine carboxy-lyase, EC 4.1.1.36
   H(+) + N-[(R)-4-phosphonatopantothenoyl]-L-cysteinate ⇌ CO(2) + D-pantetheine 4'-phosphate  (intracellular)
   Genes: PPS_5136 or MetaCyc_GH0R_5074_MONOMER

10. ATP:pantothenate 4'-phosphotransferase, EC 2.7.1.33, 2.7.1.34
   H(+) + D-pantetheine 4'-phosphate + ADP ⇌ pantetheine + ATP  (intracellular)
   Genes: PPS_0434

11. ATP:pantetheine-4'-phosphate adenylyltransferase, EC 2.7.7.3
   H(+) + ATP + D-pantetheine 4'-phosphate ⇌ diphosphate(3-) + 3'-dephospho-CoA(2-)  (intracellular)
   Genes: PPS_4968 or MetaCyc_GH0R_4906_MONOMER

12. ATP:dephospho-CoA 3'-phosphotransferase, EC 2.7.1.24
   H(+) + CoA + ADP ⇌ ATP + 3'-dephospho-CoA(2-)  (intracellular)
   Genes: PPS_0624 or MetaCyc_GH0R_620_MONOMER

13. Dephospho-CoA nucleotidohydrolase, EC 3.6.1.9
   H2O + 3'-dephospho-CoA(2-) ⇌ 2 H(+) + AMP + D-pantetheine 4'-phosphate  (intracellular)
   Genes: PPS_4968

14. [Acyl-carrier-protein] 4'-pantetheine-phosphohydrolase, EC 3.1.4.14
   H2O + holo-[acyl-carrier protein] ⇌ apo-[acyl-carrier protein] + D-pantetheine 4'-phosphate  (intracellular)

15. CoA:apo-[acyl-carrier-protein] pantetheinephosphotransferase, EC 2.7.8.-, 2.7.8.7
   CoA + apo-[acyl-carrier protein] ⇌ adenosine 3',5'-bisphosphate + holo-[acyl-carrier protein]  (intracellular)
   Genes: MetaCyc_GH0R_3984_MONOMER

16. (R)-4'-Phosphopantothenate:L-cysteine ligase, EC 6.3.2.5
   H(+) + diphosphate(3-) + AMP + N-[(R)-4-phosphonatopantothenoyl]-L-cysteinate ⇌ ATP + (R)-4'-phosphopantothenate + L-cysteine zwitterion  (intracellular)
   Genes: PPS_5136

17. (R)-4'-Phosphopantothenate:L-cysteine ligase, EC 6.3.2.5
   (R)-4'-phosphopantothenate + L-cysteine zwitterion + CTP(3-) ⇌ H(+) + diphosphate(3-) + CMP + N-[(R)-4-phosphonatopantothenoyl]-L-cysteinate  (intracellular)
   Genes: PPS_5136 or MetaCyc_GH0R_5074_MONOMER

18. ATP:pantothenate 4'-phosphotransferase, EC 2.7.1.33
   H(+) + N-[(R)-4-phosphonatopantothenoyl]-L-cysteinate + ADP ⇌ ATP + N-[(R)-pantothenoyl]-L-cysteinate  (intracellular)
   Genes: PPS_0434

19. ATP:pantothenate 4'-phosphotransferase, EC 2.7.1.33
   H(+) + (R)-4'-phosphopantothenate + ADP ⇌ ATP + (R)-pantothenate  (intracellular)
   Genes: PPS_0434 or MetaCyc_GH0R_430_MONOMER

20. 5,6-Dihydrouracil:NAD+ oxidoreductase, EC 1.3.1.1
   H(+) + NADH(2-) + uracil ⇌ 5,6-dihydrouracil + NAD(+)  (intracellular)
   Genes: MetaCyc_GH0R_3401_MONOMER

21. 5,6-Dihydrouracil amidohydrolase, EC 3.5.2.2
   H2O + 5,6-dihydrouracil ⇌ H(+) + N-carbamoyl-beta-alaninate  (intracellular)
   Genes: PPS_3441

Genes: PPS_3441, PPS_2571, PPS_1509, PPS_4442, MetaCyc_GH0R_2539_MONOMER, PPS_2045, PPS_4974, MetaCyc_GH0R_2021_MONOMER, MetaCyc_GH0R_4912_MONOMER, PPS_2311, PPS_2642, PPS_4257, PPS_4522, PPS_4523, MetaCyc_GH0R_2283_MONOMER, MetaCyc_GH0R_2608_MONOMER, MetaCyc_GH0R_4053_MONOMER, MetaCyc_GH0R_4464_MONOMER, MetaCyc_GH0R_4465_MONOMER, PPS_4544, MetaCyc_GH0R_4486_MONOMER, PPS_0624, MetaCyc_GH0R_620_MONOMER, PPS_0434, PPS_5136, MetaCyc_GH0R_5074_MONOMER, MetaCyc_GH0R_430_MONOMER, PPS_1907, PPS_4342, MetaCyc_GH0R_1887_MONOMER, MetaCyc_GH0R_4286_MONOMER, PPS_4543, MetaCyc_GH0R_4485_MONOMER, PPS_4521, MetaCyc_GH0R_4463_MONOMER, PPS_4968, MetaCyc_GH0R_4906_MONOMER, MetaCyc_GH0R_3401_MONOMER, MetaCyc_GH0R_3984_MONOMER